Vitamin B6 metabolism in Vibrio fluvialis I21563
Subsystem of AGORA2 Vibrio fluvialis I21563, a genome-scale metabolic model of Vibrio fluvialis I21563, version 2.01. It holds 10 reactions and 9 genes.

1. Erythrose 4-phosphate dehydrogenase (E4PD), EC 1.2.1.72
   D-Erythrose 4-phosphate + H2O + NAD+ <=> 4-Phospho-D-erythronate + 2 H+ + NADH  (cytosol)
   Genes: ((g.210315.CDS.2237 or g.210315.CDS.3002)) or ((g.210315.CDS.379))
   MetaNetX MNXR1822

2. Erythronate 4-phosphate (4per) dehydrogenase (PERD), EC 1.1.1.290
   4-Phospho-D-erythronate + NAD+ <=> H+ + NADH + 2-Oxo-3-hydroxy-4-phosphobutanoate  (cytosol)
   Genes: g.210315.CDS.1801
   MetaNetX MNXR4160

3. O-Phospho-4-hydroxy-L-threonine:2-oxoglutarate aminotransferase (OHPBAT), EC 2.6.1.52
   L-glutamate + 2-Oxo-3-hydroxy-4-phosphobutanoate <=> 2-Oxoglutarate + O-Phospho-4-hydroxy-L-threonine  (cytosol)
   Genes: g.210315.CDS.1921
   MetaNetX MNXR32039

4. 4-Hydroxy-L-threonine synthase (4HTHRS), EC 4.2.3.1
   H2O + O-Phospho-4-hydroxy-L-threonine => 4-Hydroxy-L-threonine + phosphate  (cytosol)
   Genes: g.210315.CDS.1135
   MetaNetX MNXR239

5. pyridoxine 5-phosphate synthase (PDX5PSYN), EC 2.6.99.2
   3-Amino-2-oxopropyl phosphate + 1-deoxy-D-xylulose 5-phosphate => 2 H2O + H+ + Pyridoxine 5-phosphate + phosphate  (cytosol)
   Genes: g.210315.CDS.2986
   MetaNetX MNXR8716

6. Pyridoxine 5-Phosphate Oxidase (PDX5PO), EC 1.4.3.5
   O2 + Pyridoxine 5-phosphate => Hydrogen peroxide + Pyridoxal 5-phosphate  (cytosol)
   Genes: g.210315.CDS.3537
   MetaNetX MNXR4138

7. Pyridoxamine Kinase (PYDAMK), EC 2.7.1.35
   ATP + Pyridoxamine => ADP + H+ + Pyridoxamine 5-phosphate  (cytosol)
   Genes: g.210315.CDS.1728
   Rhea 25107; KEGG R02493; MetaNetX MNXR103357

8. Pyridoxamine 5-Phosphate Oxidase (PYAM5POr), EC 1.4.3.5
   H2O + O2 + Pyridoxamine 5-phosphate => Hydrogen peroxide + Ammonium + Pyridoxal 5-phosphate  (cytosol)
   Genes: g.210315.CDS.3537
   MetaNetX MNXR84084

9. Pyridoxal Kinase (PYDXK), EC 2.7.1.35
   ATP + Pyridoxal => ADP + H+ + Pyridoxal 5-phosphate  (cytosol)
   Genes: g.210315.CDS.1728
   Rhea 10227; KEGG R00174; MetaNetX MNXR103361

10. Pyridoxine Kinase (PYDXNK), EC 2.7.1.35
   ATP + Pyridoxine => ADP + H+ + Pyridoxine 5-phosphate  (cytosol)
   Genes: g.210315.CDS.1728
   Rhea 25111; KEGG R01909; MetaNetX MNXR103362